# Cardiolipin Biosynthesis CL(a-13:0/i-13:0/a-17:0/24:0) (SMP0379459)

Organism: Homo sapiens
Category: Metabolite Pathway / Metabolic

## Description
Cardiolipin (CL) is an important component of the inner mitochondrial membrane where it constitutes about 20% of the total lipid composition. It is essential for the optimal function of numerous enzymes that are involved in mitochondrial energy metabolism (Wikipedia). Cardiolipin biosynthesis occurs mainly in the mitochondria, but there also exists an alternative synthesis route for CDP-diacylglycerol that takes place in the endoplasmic reticulum. This second route may supplement this pathway. All membrane-localized enzymes are coloured dark green in the image. First, dihydroxyacetone phosphate (or glycerone phosphate) from glycolysis is used by the cytosolic enzyme glycerol-3-phosphate dehydrogenase [NAD(+)] to synthesize sn-glycerol 3-phosphate. Second, the mitochondrial outer membrane enzyme glycerol-3-phosphate acyltransferase esterifies an acyl-group to the sn-1 position of sn-glycerol 3-phosphate to form 1-acyl-sn-glycerol 3-phosphate (lysophosphatidic acid or LPA). Third, the enzyme 1-acyl-sn-glycerol-3-phosphate acyltransferase converts LPA into phosphatidic acid (PA or 1,2-diacyl-sn-glycerol 3-phosphate) by esterifying an acyl-group to the sn-2 position of the glycerol backbone. PA is then transferred to the inner mitochondrial membrane to continue cardiolipin synthesis. Fourth, magnesium-dependent phosphatidate cytidylyltransferase catalyzes the conversion of PA into CDP-diacylglycerol. Fifth, CDP-diacylglycerol--glycerol-3-phosphate 3-phosphatidyltransferase synthesizes phosphatidylglycerophosphate (PGP). Sixth, phosphatidylglycerophosphatase and protein-tyrosine phosphatase dephosphorylates PGP to form phosphatidylglycerol (PG). Last, cardiolipin synthase catalyzes the synthesis of cardiolipin by transferring a phosphatidyl group from a second CDP-diacylglycerol to PG. It requires a divalent metal cation cofactor.

## Reactions among these elements
1. Dihydroxyacetone phosphate + NADH => Glycerol 3-phosphate + NAD; catalysed by Glycerol-3-phosphate dehydrogenase [NAD(+)], cytoplasmic (GPD1)
2. Anteisotridecanoyl-CoA + Glycerol 3-phosphate => Coenzyme A + LysoPA(a-13:0/0:0); catalysed by Glycerol-3-phosphate acyltransferase (GPAM)
3. LysoPA(a-13:0/0:0) + Isotridecanoyl-CoA => PA(a-13:0/i-13:0) + Coenzyme A; catalysed by 1-Acyl-sn-glycerol-3-phosphate acyltransferase epsilon (AGPAT5)
4. Cytidine triphosphate + PA(a-13:0/i-13:0) => Pyrophosphate + CDP-DG(a-13:0/i-13:0); catalysed by Phosphatidate cytidylyltransferase 2 (CDS2)
5. CDP-DG(a-13:0/i-13:0) + Glycerol 3-phosphate => PGP(a-13:0/i-13:0) + Cytidine monophosphate; catalysed by CDP-diacylglycerol--glycerol-3-phosphate 3-phosphatidyltransferase, mitochondrial (PGS1)

## Proteins
Glycerol-3-phosphate dehydrogenase [NAD(+)], cytoplasmic (GPD1, P21695); 1-Acyl-sn-glycerol-3-phosphate acyltransferase epsilon (AGPAT5, Q9NUQ2); Phosphatidate cytidylyltransferase 2 (CDS2, O95674); CDP-diacylglycerol--glycerol-3-phosphate 3-phosphatidyltransferase, mitochondrial (PGS1, Q32NB8); Phosphatidylglycerophosphatase and protein-tyrosine phosphatase 1 (PTPMT1, Q8WUK0); Cardiolipin synthase (CRLS1, Q9UJA2); Glycerol-3-phosphate acyltransferase

## Genes in the diagram
GPAM

## Metabolites
Anteisotridecanoyl-CoA; CDP-DG(a-13:0/i-13:0); Coenzyme A; Cytidine monophosphate; Cytidine triphosphate; Dihydroxyacetone phosphate; Glycerol 3-phosphate; Hydrogen Ion; Isotridecanoyl-CoA; LysoPA(a-13:0/0:0); NAD; NADH; PA(a-13:0/i-13:0); PG(16:0/16:0); PGP(a-13:0/i-13:0); Phosphate; Pyrophosphate; Water

## References
PMID 16678169, PMID 21173190, PMID 22409430, PMID 16460752, PMID 24549054, PMID 7772607, PMID 14702039, PMID 17974005